One subsystem of Model Exported from COBRA Toolbox (emilpaulitz/PCM), a genome-scale metabolic model of Arabidopsis thaliana: 3 reactions and 19 genes.

1. APS reductase, EC 1.8.4.9
   2 Glutathione + Adenosine 5-phosphosulfate -> Adenosine 5-monophosphate + 2 H+, proton + Sulfite + Glutathione disulfide  (chloroplast)
   Genes: APR2 [AT1G62180] or APR1 [AT4G04610] or APR3 [AT4G21990] or lcl_NC_003070.9_prot_NP_001185293.1_9198 or lcl_NC_003070.9_prot_NP_176409.1_9199 or lcl_NC_003075.7_prot_NP_001190795.1_3863 or lcl_NC_003075.7_prot_NP_192370.1_832 or lcl_NC_003075.7_prot_NP_193930.1_3862

2. ATP sulfurylase, EC 2.7.7.4
   Adenosine 5-triphosphate + Sulfate + H+, proton -> Diphosphate, Pyrophosphate + Adenosine 5-phosphosulfate  (chloroplast)
   Genes: APS2 [AT1G19920] or APS1 [AT3G22890] or APS3 [AT4G14680] or APS4 [AT5G43780] or lcl_NC_003070.9_prot_NP_564099.1_3777 or lcl_NC_003074.8_prot_NP_188929.1_4268 or lcl_NC_003075.7_prot_NP_001329676.1_2299 or lcl_NC_003075.7_prot_NP_193204.1_2300 or lcl_NC_003076.8_prot_NP_199191.1_6429

3. SO3 reductase, EC 1.8.7.1
   7 H+, proton + Sulfite + 6 Reduced ferredoxin -> 3 H2O, water + 6 Oxidized ferredoxin + Hydrosulfide  (chloroplast)
   Genes: SIR [AT5G04590] or lcl_NC_003076.8_prot_NP_196079.1_668

Genes: APR2, APR1, APR3, lcl_NC_003070.9_prot_NP_001185293.1_9198, lcl_NC_003070.9_prot_NP_176409.1_9199, lcl_NC_003075.7_prot_NP_001190795.1_3863, lcl_NC_003075.7_prot_NP_192370.1_832, lcl_NC_003075.7_prot_NP_193930.1_3862, APS2, APS1, APS3, APS4, lcl_NC_003070.9_prot_NP_564099.1_3777, lcl_NC_003074.8_prot_NP_188929.1_4268, lcl_NC_003075.7_prot_NP_001329676.1_2299, lcl_NC_003075.7_prot_NP_193204.1_2300, lcl_NC_003076.8_prot_NP_199191.1_6429, SIR, lcl_NC_003076.8_prot_NP_196079.1_668

Subsystem: MetaCyc:assimilatory sulfate reduction II